Lipoic acid metabolism - Cedecea neteri ND14a
KEGG pathway cen00785
Organism: Cedecea neteri ND14a (Prokaryotes > Bacteria > Enterobacteria > Cedecea)
Projected from a reference pathway through KEGG orthologs, so not all of it need apply to this organism.
Class: Metabolism > Metabolism of cofactors and vitamins

Pyruvate oxidation, pyruvate => acetyl-CoA (module M00307, complete in this genome):
Step 1: Pyruvate + Thiamin diphosphate => 2-(alpha-Hydroxyethyl)thiamine diphosphate. Pyruvate + Thiamin diphosphate <=> 2-(alpha-Hydroxyethyl)thiamine diphosphate + CO2 (R00014, EC 1.2.4.1). Catalysed by pyruvate dehydrogenase E1 component: aceE (LH86_09115).
Step 2: 2-(alpha-Hydroxyethyl)thiamine diphosphate + Enzyme N6-(lipoyl)lysine <=> [Dihydrolipoyllysine-residue acetyltransferase] S-acetyldihydrolipoyllysine + Thiamin diphosphate (R03270, EC 1.2.4.1). Catalysed by pyruvate dehydrogenase E1 component: aceE.
Step 3: [Dihydrolipoyllysine-residue acetyltransferase] S-acetyldihydrolipoyllysine => Acetyl-CoA + Enzyme N6-(dihydrolipoyl)lysine. Acetyl-CoA + Enzyme N6-(dihydrolipoyl)lysine <=> CoA + [Dihydrolipoyllysine-residue acetyltransferase] S-acetyldihydrolipoyllysine (R02569, EC 2.3.1.12). Catalysed by pyruvate dehydrogenase E2 component (dihydrolipoyllysine-residue acetyltransferase): aceF (LH86_09120).
  Alternative to steps 1-3: Pyruvate => Acetyl-CoA. Pyruvate + CoA + NAD+ <=> Acetyl-CoA + CO2 + NADH + H+ (R00209, EC 1.2.1.104). Catalysed by pyruvate dehydrogenase E1 component: aceE; dihydrolipoyl dehydrogenase: LH86_09125; pyruvate dehydrogenase E2 component (dihydrolipoyllysine-residue acetyltransferase): aceF. Alternatively: 2 Reduced ferredoxin + Acetyl-CoA + CO2 + 2 H+ <=> 2 Oxidized ferredoxin + Pyruvate + CoA (R01196, EC 1.2.7.1). Catalysed by pyruvate-ferredoxin/flavodoxin oxidoreductase: LH86_15360. Alternatively: Pyruvate + CoA + Oxidized flavodoxin <=> Acetyl-CoA + CO2 + Reduced flavodoxin (R10866, EC 1.2.8.1). Catalysed by pyruvate-ferredoxin/flavodoxin oxidoreductase: LH86_15360.
Step 4: Enzyme N6-(dihydrolipoyl)lysine <=> Enzyme N6-(lipoyl)lysine. Enzyme N6-(dihydrolipoyl)lysine + NAD+ <=> Enzyme N6-(lipoyl)lysine + NADH + H+ (R07618, EC 1.8.1.4). Catalysed by dihydrolipoyl dehydrogenase: LH86_09125.

Lipoic acid biosynthesis, plants and bacteria, octanoyl-ACP => dihydrolipoyl-E2/H (module M00881, complete in this genome):
Step 1: Octanoyl-[acp] => [Lipoyl-carrier protein E2]-N6-octanoyl-L-lysine. Octanoyl-[acp] + Lipoyl-carrier protein E2 <=> [Lipoyl-carrier protein E2]-N6-octanoyl-L-lysine + Acyl-carrier protein (R12427, EC 2.3.1.181). Catalysed by lipoyl(octanoyl) transferase: LH86_10800.
Step 2: [Lipoyl-carrier protein E2]-N6-octanoyl-L-lysine => Enzyme N6-(dihydrolipoyl)lysine. [Lipoyl-carrier protein E2]-N6-octanoyl-L-lysine + [Fe-S] cluster scaffold protein carrying a [4Fe-4S]2+ cluster + 2 S-Adenosyl-L-methionine + 2 Reduced [2Fe-2S] ferredoxin + 8 H+ <=> Enzyme N6-(dihydrolipoyl)lysine + [Fe-S] cluster scaffold protein + 2 Hydrogen sulfide + 4 Fe2+ + 2 L-Methionine + 2 5'-Deoxyadenosine + 2 Oxidized [2Fe-2S] ferredoxin (R12423, EC 2.8.1.8). Catalysed by lipoyl synthase: LH86_10790.
Step 3: From the substrate of step 1: Octanoyl-[acp] => [Glycine cleavage system H]-N6-octanoyl-L-lysine. Octanoyl-[acp] + Glycine cleavage system H <=> [Glycine cleavage system H]-N6-octanoyl-L-lysine + Acyl-carrier protein (R12428, EC 2.3.1.181). Catalysed by lipoyl(octanoyl) transferase: LH86_10800.
Step 4: [Glycine cleavage system H]-N6-octanoyl-L-lysine => Dihydrolipoylprotein. [Glycine cleavage system H]-N6-octanoyl-L-lysine + [Fe-S] cluster scaffold protein carrying a [4Fe-4S]2+ cluster + 2 S-Adenosyl-L-methionine + 2 Reduced [2Fe-2S] ferredoxin + 8 H+ <=> Dihydrolipoylprotein + [Fe-S] cluster scaffold protein + 2 Hydrogen sulfide + 4 Fe2+ + 2 L-Methionine + 2 5'-Deoxyadenosine + 2 Oxidized [2Fe-2S] ferredoxin (R12424, EC 2.8.1.8). Catalysed by lipoyl synthase: LH86_10790.

Glycine cleavage system (module M00621, complete in this genome):
Step 1: Glycine + Lipoylprotein <=> [Protein]-S8-aminomethyldihydrolipoyllysine + CO2 (R03425, EC 1.4.4.2). Catalysed by glycine cleavage system P protein (glycine dehydrogenase): LH86_01690.
Step 2: [Protein]-S8-aminomethyldihydrolipoyllysine + Tetrahydrofolate <=> Dihydrolipoylprotein + 5,10-Methylenetetrahydrofolate + Ammonia (R04125, EC 2.1.2.10). Catalysed by glycine cleavage system T protein (aminomethyltransferase): gcvT (LH86_01700).
Step 3: Dihydrolipoylprotein <=> Lipoylprotein. Dihydrolipoylprotein + NAD+ <=> Lipoylprotein + NADH + H+ (R03815, EC 1.8.1.4). Catalysed by dihydrolipoyl dehydrogenase: LH86_09125.
Step 4: From the substrate of step 2: Glycine + Tetrahydrofolate => Ammonia + 5,10-Methylenetetrahydrofolate. Glycine + Tetrahydrofolate + NAD+ <=> 5,10-Methylenetetrahydrofolate + Ammonia + CO2 + NADH + H+ (R01221, EC 1.4.1.27). Catalysed by glycine cleavage system P protein (glycine dehydrogenase): LH86_01690; dihydrolipoyl dehydrogenase: LH86_09125; glycine cleavage system T protein (aminomethyltransferase): gcvT; glycine cleavage system H protein: LH86_01695.

Further reactions:
  2-Oxoglutarate + Thiamin diphosphate => 3-Carboxy-1-hydroxypropyl-ThPP. 2-Oxoglutarate + Thiamin diphosphate <=> 3-Carboxy-1-hydroxypropyl-ThPP + CO2 (R00621, EC 1.2.4.2). Catalysed by 2-oxoglutarate dehydrogenase E1 component: LH86_11120.
  3-Carboxy-1-hydroxypropyl-ThPP + Enzyme N6-(lipoyl)lysine <=> [Dihydrolipoyllysine-residue succinyltransferase] S-succinyldihydrolipoyllysine + Thiamin diphosphate (R03316, EC 1.2.4.2). Catalysed by 2-oxoglutarate dehydrogenase E1 component: LH86_11120.
  [Dihydrolipoyllysine-residue succinyltransferase] S-glutaryldihydrolipoyllysine => Enzyme N6-(dihydrolipoyl)lysine + Glutaryl-CoA. Glutaryl-CoA + Enzyme N6-(dihydrolipoyl)lysine <=> CoA + [Dihydrolipoyllysine-residue succinyltransferase] S-glutaryldihydrolipoyllysine (R02571, EC 2.3.1.61). Catalysed by 2-oxoglutarate dehydrogenase E2 component (dihydrolipoamide succinyltransferase): LH86_11125.
  [Dihydrolipoyllysine-residue succinyltransferase] S-succinyldihydrolipoyllysine => Succinyl-CoA + Enzyme N6-(dihydrolipoyl)lysine. Succinyl-CoA + Enzyme N6-(dihydrolipoyl)lysine <=> CoA + [Dihydrolipoyllysine-residue succinyltransferase] S-succinyldihydrolipoyllysine (R02570, EC 2.3.1.61). Catalysed by 2-oxoglutarate dehydrogenase E2 component (dihydrolipoamide succinyltransferase): LH86_11125.
  (R)-Lipoate => Lipoyl-AMP. ATP + (R)-Lipoate <=> Diphosphate + Lipoyl-AMP (R07770, EC 6.3.1.20). Catalysed by lipoate---protein ligase: lplA (LH86_08585).
  Octanoic acid => [Lipoyl-carrier protein E2]-N6-octanoyl-L-lysine. ATP + Octanoic acid + Lipoyl-carrier protein E2 <=> [Lipoyl-carrier protein E2]-N6-octanoyl-L-lysine + AMP + Diphosphate (R12429, EC 6.3.1.20). Catalysed by lipoate---protein ligase: lplA.
  (R)-Lipoate => Lipoylprotein. ATP + (R)-Lipoate + Glycine cleavage system H <=> Lipoylprotein + AMP + Diphosphate (R12433, EC 6.3.1.20). Catalysed by lipoate---protein ligase: lplA.
  Dihydrolipoate => Dihydrolipoyl-AMP. ATP + Dihydrolipoate <=> Dihydrolipoyl-AMP + Diphosphate (R12434). Catalysed by lipoate---protein ligase: lplA.
  (R)-Lipoate => Enzyme N6-(lipoyl)lysine. ATP + (R)-Lipoate + Lipoyl-carrier protein E2 <=> Enzyme N6-(lipoyl)lysine + AMP + Diphosphate (R12449, EC 6.3.1.20). Catalysed by lipoate---protein ligase: lplA.

Compounds on the reference map, across all species:
CO2; Ammonia; Pyruvate; Acetyl-CoA; 2-Oxoglutarate; Glycine; Thiamin diphosphate; Succinyl-CoA; Tetrahydrofolate; 3-Methyl-2-oxobutanoic acid; 5,10-Methylenetetrahydrofolate; 4-Methyl-2-oxopentanoate; 2-Oxoadipate; Glutaryl-CoA; 2-Methylpropanoyl-CoA; (S)-3-Methyl-2-oxopentanoic acid; [Protein]-S8-aminomethyldihydrolipoyllysine; Octanoyl-CoA; Lipoylprotein; Dihydrolipoate; 3-Methylbutanoyl-CoA; Dihydrolipoylprotein; 2-(alpha-Hydroxyethyl)thiamine diphosphate; 3-Carboxy-1-hydroxypropyl-ThPP; Octanoyl-[acp]; [Dihydrolipoyllysine-residue succinyltransferase] S-glutaryldihydrolipoyllysine; Octanoic acid; Enzyme N6-(lipoyl)lysine; Enzyme N6-(dihydrolipoyl)lysine; 3-Methyl-1-hydroxybutyl-ThPP; [Dihydrolipoyllysine-residue (2-methylpropanoyl)transferase] S-(3-methylbutanoyl)dihydrolipoyllysine; 2-Methyl-1-hydroxypropyl-ThPP; [Dihydrolipoyllysine-residue (2-methylpropanoyl)transferase] S-(2-methylpropanoyl)dihydrolipoyllysine; 2-Methyl-1-hydroxybutyl-ThPP; [Dihydrolipoyllysine-residue (2-methylpropanoyl)transferase] S-(2-methylbutanoyl)dihydrolipoyllysine; (S)-2-Methylbutanoyl-CoA; Lipoyl-AMP; (R)-Lipoate; [Dihydrolipoyllysine-residue succinyltransferase] S-succinyldihydrolipoyllysine; [Dihydrolipoyllysine-residue acetyltransferase] S-acetyldihydrolipoyllysine; [Glycine cleavage system H]-N6-octanoyl-L-lysine; [Lipoyl-carrier protein E2]-N6-octanoyl-L-lysine; Dihydrolipoyl-AMP; 4-Carboxy-1-hydroxybutyryl-ThPP

Modules complete in this genome:
  Glycine cleavage system (M00621)
  Pyruvate oxidation, pyruvate => acetyl-CoA (M00307)
  Lipoic acid biosynthesis, plants and bacteria, octanoyl-ACP => dihydrolipoyl-E2/H (M00881)

Related pathways:
  Citrate cycle (TCA cycle); Fatty acid biosynthesis; Glycine, serine and threonine metabolism; Valine, leucine and isoleucine degradation; Lysine degradation; Pyruvate metabolism
